Cardiolipin Biosynthesis CL(a-13:0/a-25:0/i-17:0/a-13:0) (SMP0045133, PW046037)

Organism: Homo sapiens
Category: Disease

Steps
1. NADH + Dihydroxyacetone phosphate + Hydrogen Ion => NAD + Glycerol 3-phosphate; catalyst: Glycerol-3-phosphate dehydrogenase [NAD(+)], cytoplasmic (GPD1)
2. Anteisotridecanoyl-CoA + Glycerol 3-phosphate => Coenzyme A + LPA(a-13:0/0:0); catalyst: Glycerol-3-phosphate acyltransferase 1, mitochondrial (GPAM)
3. Anteisopentacosanoyl-CoA + LPA(a-13:0/0:0) => Coenzyme A + PA(a-13:0/a-25:0); catalyst: 1-acyl-sn-glycerol-3-phosphate acyltransferase epsilon (AGPAT5)
4. Cytidine triphosphate + PA(a-13:0/a-25:0) => CDP-DG(a-13:0/a-25:0) + Pyrophosphate; catalyst: Phosphatidate cytidylyltransferase 2 (CDS2); EC 2.7.7.41
5. CDP-DG(a-13:0/a-25:0) + Glycerol 3-phosphate => PGP(a-13:0/a-25:0) + Cytidine monophosphate; catalyst: CDP-diacylglycerol--glycerol-3-phosphate 3-phosphatidyltransferase, mitochondrial (PGS1); EC 2.7.8.5
6. PGP(a-13:0/a-25:0) + Water => PG(a-13:0/a-25:0) + Phosphate; catalyst: Phosphatidylglycerophosphatase and protein-tyrosine phosphatase 1 (PTPMT1)
7. PG(a-13:0/a-25:0) + CDP-DG(i-17:0/a-13:0) => Cytidine monophosphate + CL(a-13:0/a-25:0/i-17:0/a-13:0); catalyst: Cardiolipin synthase (CRLS1)

Linked pathways
Glycolysis via Dihydroxyacetone phosphate

Proteins
Phosphatidate cytidylyltransferase 2 (CDS2, O95674); Cardiolipin synthase (CRLS1, Q9UJA2); CDP-diacylglycerol--glycerol-3-phosphate 3-phosphatidyltransferase, mitochondrial (PGS1, Q32NB8); Glycerol-3-phosphate acyltransferase 1, mitochondrial (GPAM, Q9HCL2); Glycerol-3-phosphate dehydrogenase [NAD(+)], cytoplasmic (GPD1, P21695); Phosphatidylglycerophosphatase and protein-tyrosine phosphatase 1 (PTPMT1, Q8WUK0); 1-acyl-sn-glycerol-3-phosphate acyltransferase epsilon (AGPAT5, Q9NUQ2)

Metabolites
Anteisopentacosanoyl-CoA; Anteisotridecanoyl-CoA; CDP-DG(a-13:0/a-25:0); CDP-DG(i-17:0/a-13:0); CL(a-13:0/a-25:0/i-17:0/a-13:0); Coenzyme A; Cytidine monophosphate; Cytidine triphosphate; Dihydroxyacetone phosphate; Glycerol 3-phosphate; Hydrogen Ion; LPA(a-13:0/0:0); NAD; NADH; PA(a-13:0/a-25:0); PG(a-13:0/a-25:0); PGP(a-13:0/a-25:0); Phosphate; Pyrophosphate; Water

Summary
Cardiolipin (CL) is an important component of the inner mitochondrial membrane where it constitutes about 20% of the total lipid composition. It is essential for the optimal function of numerous enzymes that are involved in mitochondrial energy metabolism. (Wikipedia) Cardiolipin biosynthesis occurs mainly in the mitochondria, but there also exists an alternative synthesis route for CDP-diacylglycerol that takes place in the endoplasmic reticulum. This second route may supplement this pathway. All membrane-localized enzymes are coloured dark green in the image. First, dihydroxyacetone phosphate (or glycerone phosphate) from glycolysis is used by the cytosolic enzyme glycerol-3-phosphate dehydrogenase [NAD(+)] to synthesize sn-glycerol 3-phosphate. Second, the mitochondrial outer membrane enzyme glycerol-3-phosphate acyltransferase esterifies an acyl-group to the sn-1 position of sn-glycerol 3-phosphate to form 1-acyl-sn-glycerol 3-phosphate (lysophosphatidic acid or LPA). Third, the enzyme 1-acyl-sn-glycerol-3-phosphate acyltransferase converts LPA into phosphatidic acid (PA or 1,2-diacyl-sn-glycerol 3-phosphate) by esterifying an acyl-group to the sn-2 position of the glycerol backbone. PA is then transferred to the inner mitochondrial membrane to continue cardiolipin synthesis. Fourth, magnesium-dependent phosphatidate cytidylyltransferase catalyzes the conversion of PA into CDP-diacylglycerol. Fifth, CDP-diacylglycerol--glycerol-3-phosphate 3-phosphatidyltransferase synthesizes phosphatidylglycerophosphate (PGP). Sixth, phosphatidylglycerophosphatase and protein-tyrosine phosphatase dephosphorylates PGP to form phosphatidylglycerol (PG). Last, cardiolipin synthase catalyzes the synthesis of cardiolipin by transferring a phosphatidyl group from a second CDP-diacylglycerol to PG. It requires a divalent metal cation cofactor. Newly synthesized cardiolipins undergo remodeling, a process carried out by the enzyme tafazzin. A mutated tafazzin gene disrupts this post-synthetic remodeling and causes Barth syndrome (BTHS), an X-linked human disease (PMID: 16973164). BTHS patients seem to lack acyl specificity and consequently, many potential cardiolipin species can exist (PMID: 16226238).

References
PMID 16678169, PMID 21173190, PMID 22409430, PMID 18238778, PMID 16460752, PMID 24549054, PMID 7772607, PMID 14702039, PMID 17974005